The Consensus Genome-Scale Metabolic Model of Yeast (hongzhonglu/digital_cell_course): Nicotinate and nicotinamide metabolism
Organism: Saccharomyces cerevisiae S288C
13 reactions and 16 genes.

1. 5'-nucleotidase (CMP), EC 3.1.3.-
   CMP + H2O → cytidine + phosphate  (cytoplasm)
   Genes: PHM8 [YER037W] or SDT1 [YGL224C]
   Evidence: PMID 11934891, 23670538
   KEGG R00511; MetaNetX MNXR102034

2. 5'-nucleotidase (UMP), EC 3.1.3.-
   H2O + UMP → phosphate + uridine  (cytoplasm)
   Genes: PHM8 [YER037W] or SDT1 [YGL224C]
   Evidence: PMID 11934891, 23670538
   KEGG R00963; MetaNetX MNXR102032

3. NAD diphosphatase, EC 3.6.1.22
   H2O + NAD → AMP + 2 H+ + NMN  (peroxisome)
   Genes: NPY1 [YGL067W]
   KEGG R00103; MetaNetX MNXR101861

4. NAD nucleosidase nuclear, EC 3.5.1.-
   H2O + NAD → ADP-ribose + H+ + nicotinamide  (nucleus)
   Genes: SIR2 [YDL042C] or HST4 [YDR191W] or HST1 [YOL068C] or HST3 [YOR025W] or HST2 [YPL015C]
   Evidence: PMID 17482543
   KEGG R00102; MetaNetX MNXR101888

5. NAD synthase, EC 6.3.5.1
   ATP + deamido-NAD(+) + H2O + L-glutamine ⇌ AMP + diphosphate + H+ + L-glutamate + NAD  (nucleus)
   Genes: QNS1 [YHR074W]
   Evidence: PMID 12771147
   KEGG R00257; MetaNetX MNXR97678

6. NADH kinase, EC 2.7.1.23, 2.7.1.86
   ATP + NADH → ADP + H+ + NADPH  (cytoplasm)
   Genes: YEF1 [YEL041W] or UTR1 [YJR049C]
   Evidence: PMID 15978040
   KEGG R00105; MetaNetX MNXR106390

7. nicotinamidase, EC 3.5.1.19
   H2O + nicotinamide → ammonium + nicotinate  (cytoplasm)
   Genes: PNC1 [YGL037C]
   KEGG R01268; MetaNetX MNXR101977

8. nicotinamide-nucleotide adenylyltransferase, EC 2.7.7.1, 2.7.7.18
   ATP + H+ + NMN → diphosphate + NAD  (cytoplasm)
   Genes: POF1 [YCL047C] or NMA1 [YLR328W]
   Evidence: PMID 15078171
   KEGG R00137; MetaNetX MNXR95841

9. nicotinamide-nucleotide adenylyltransferase, EC 2.7.7.1, 2.7.7.18
   ATP + H+ + NMN → diphosphate + NAD  (nucleus)
   Genes: NMA2 [YGR010W] or NMA1 [YLR328W]
   Evidence: PMID 15078171
   KEGG R00137; MetaNetX MNXR95841

10. nicotinate-nucleotide diphosphorylase (carboxylating), EC 2.4.2.19
   2 H+ + PRPP + quinolinate → CO2 + diphosphate + nicotinic acid D-ribonucleotide  (cytoplasm)
   Genes: BNA6 [YFR047C]
   KEGG R03348; MetaNetX MNXR101980

11. nicotinate-nucleotide adenylyltransferase, EC 2.7.7.1, 2.7.7.18
   ATP + H+ + nicotinic acid D-ribonucleotide → deamido-NAD(+) + diphosphate  (cytoplasm)
   Genes: NMA2 [YGR010W] or NMA1 [YLR328W]
   Evidence: PMID 15078171
   KEGG R03005; MetaNetX MNXR101978

12. NAD synthase, EC 6.3.5.1
   ATP + deamido-NAD(+) + H2O + L-glutamine → AMP + diphosphate + H+ + L-glutamate + NAD  (cytoplasm)
   Genes: QNS1 [YHR074W]
   Evidence: PMID 12771147
   KEGG R00257; MetaNetX MNXR97678

13. deamino-NAD diphosphatase, EC 3.6.1.22
   H2O + deamido-NAD(+) → AMP + 2 H+ + nicotinic acid D-ribonucleotide  (peroxisome)
   Genes: NPY1 [YGL067W]
   KEGG R03004; MetaNetX MNXR190936
   Note: New rxns from databases curation (PR #304)